Pathway: Microbial metabolism in diverse environments - Vibrio ostreae (part 2 of 2)
KEGG pathway vos01120
Organism: Vibrio ostreae (Prokaryotes > Bacteria > other Gammaproteobacteria > Vibrio)
Derived from the reference map by orthology, which does not show that the pathway is active here.
Only part of this genome's gene assignments is listed here.

Further reactions
2-Oxoglutarate <=> Succinyl-CoA. 2-Oxoglutarate + CoA + NAD+ <=> Succinyl-CoA + CO2 + NADH + H+ (R08549, EC 1.2.1.105). Catalysed by 2-oxoglutarate dehydrogenase E1 component: sucA (KNV97_07555); dihydrolipoyl dehydrogenase: lpdA; 2-oxoglutarate dehydrogenase E2 component (dihydrolipoamide succinyltransferase): odhB (KNV97_07560).
4-Aminobutanoate <=> Succinate semialdehyde. 4-Aminobutanoate + 2-Oxoglutarate <=> Succinate semialdehyde + L-Glutamate (R01648, EC 2.6.1.19). Catalysed by 4-aminobutyrate aminotransferase / (S)-3-amino-2-methylpropionate transaminase / 5-aminovalerate transaminase: gabT.
L-Glutamate <=> L-Glutamyl-tRNA(Glu). tRNA(Glu) + L-Glutamate + ATP <=> L-Glutamyl-tRNA(Glu) + Diphosphate + AMP (R05578, EC 6.1.1.17). Catalysed by glutamyl-tRNA synthetase: gltX (KNV97_06810).
L-Glutamyl-tRNA(Glu) <=> (S)-4-Amino-5-oxopentanoate. L-Glutamyl-tRNA(Glu) + NADPH + H+ <=> (S)-4-Amino-5-oxopentanoate + tRNA(Glu) + NADP+ (R04109, EC 1.2.1.70). Catalysed by glutamyl-tRNA reductase: hemA (KNV97_07095).
(S)-4-Amino-5-oxopentanoate <=> 5-Aminolevulinate. 5-Aminolevulinate <=> (S)-4-Amino-5-oxopentanoate (R02272, EC 5.4.3.8). Catalysed by glutamate-1-semialdehyde 2,1-aminomutase: hemL (KNV97_21340).
5-Aminolevulinate <=> Porphobilinogen. 2 5-Aminolevulinate <=> Porphobilinogen + 2 H2O (R00036, EC 4.2.1.24). Catalysed by porphobilinogen synthase: hemB (KNV97_03225), hemB (KNV97_19185).
Porphobilinogen <=> Hydroxymethylbilane. 4 Porphobilinogen + H2O <=> Hydroxymethylbilane + 4 Ammonia (R00084, EC 2.5.1.61). Catalysed by hydroxymethylbilane synthase: hemC (KNV97_19245).
Hydroxymethylbilane <=> Uroporphyrinogen III. Hydroxymethylbilane <=> Uroporphyrinogen III + H2O (R03165, EC 4.2.1.75). Catalysed by uroporphyrinogen-III synthase: KNV97_19240.
Uroporphyrinogen III <=> Precorrin 2. 2 S-Adenosyl-L-methionine + Uroporphyrinogen III <=> 2 S-Adenosyl-L-homocysteine + Precorrin 2 (R03194, EC 2.1.1.107). Catalysed by uroporphyrin-III C-methyltransferase: cobA (KNV97_01980), cobA (KNV97_02435), cobA (KNV97_20465).
Isocitrate <=> Glyoxylate. Isocitrate <=> Succinate + Glyoxylate (R00479, EC 4.1.3.1). Catalysed by isocitrate/methylisocitrate lyase: aceA.
Glutaconyl-1-CoA <=> Crotonoyl-CoA. Glutaconyl-1-CoA <=> Crotonoyl-CoA + CO2 (R03028, EC 1.3.8.6, 7.2.4.5). Catalysed by carboxybiotin decarboxylase: KNV97_15965.
L-Serine <=> O-Acetyl-L-serine. L-Serine + Acetyl-CoA <=> O-Acetyl-L-serine + CoA (R00586, EC 2.3.1.30). Catalysed by serine O-acetyltransferase: cysE (KNV97_20070).
Hydrogen sulfide + O-Acetyl-L-serine <=> Acetate + L-Cysteine. O-Acetyl-L-serine + Hydrogen sulfide <=> L-Cysteine + Acetate (R00897, EC 2.5.1.47). Catalysed by cysteine synthase: KNV97_08490, cysK (KNV97_14315).
L-Serine <=> 5,10-Methylenetetrahydromethanopterin. L-Serine + 5,6,7,8-Tetrahydromethanopterin <=> 5,10-Methylenetetrahydromethanopterin + Glycine + H2O (R09099, EC 2.1.2.1). Catalysed by glycine hydroxymethyltransferase: KNV97_14435.
2-Phospho-D-glycerate <=> 3-Phospho-D-glycerate (R01518, EC 5.4.2.12). Catalysed by 2,3-bisphosphoglycerate-independent phosphoglycerate mutase: gpmM (KNV97_17420).
alpha-D-Glucose 6-phosphate <=> beta-D-Fructose 6-phosphate (R02740, EC 5.3.1.9). Catalysed by glucose-6-phosphate isomerase: pgi.
4-Maleylacetoacetate <=> 4-Fumarylacetoacetate (R03181, EC 5.2.1.2). Catalysed by maleylacetoacetate isomerase: maiA (KNV97_10655).
4-Hydroxybenzoate <=> Phenol. 4-Hydroxybenzoate <=> Phenol + CO2 (R01238, EC 4.1.1.61). Catalysed by flavin prenyltransferase: KNV97_02510, KNV97_20560; vanillate/4-hydroxybenzoate decarboxylase subunit D: KNV97_02520.
3,4-Dihydroxybenzoate <=> 4-Carboxy-2-hydroxymuconate semialdehyde. 3,4-Dihydroxybenzoate + Oxygen <=> 4-Carboxy-2-hydroxymuconate semialdehyde (R01632, EC 1.13.11.8). Catalysed by protocatechuate 4,5-dioxygenase, alpha chain: KNV97_07830; protocatechuate 4,5-dioxygenase, beta chain: KNV97_07835.
Formate <=> CO2. Formate + NAD+ <=> H+ + CO2 + NADH (R00519, EC 1.17.1.9). Catalysed by formate dehydrogenase iron-sulfur subunit: fdh3B (KNV97_10875).
4-Hydroxybenzoate <=> 3,4-Dihydroxybenzoate. 4-Hydroxybenzoate + Oxygen + NADPH + H+ <=> 3,4-Dihydroxybenzoate + NADP+ + H2O (R01298, EC 1.14.13.2). Catalysed by p-hydroxybenzoate 3-monooxygenase: pobA (KNV97_07770).
Formaldehyde <=> Formate. Formaldehyde + NAD+ + H2O <=> Formate + NADH + H+ (R00604, EC 1.2.1.46). Catalysed by glutathione-independent formaldehyde dehydrogenase: fdhA (KNV97_12520).
S-(Hydroxymethyl)glutathione <=> S-Formylglutathione. S-(Hydroxymethyl)glutathione + NAD+ <=> S-Formylglutathione + NADH + H+ (R06983, EC 1.1.1.284). Catalysed by S-(hydroxymethyl)glutathione dehydrogenase / alcohol dehydrogenase: KNV97_14680.
S-Formylglutathione <=> Formate. S-Formylglutathione + H2O <=> Formate + Glutathione (R00527, EC 3.1.2.12). Catalysed by S-formylglutathione hydrolase: fghA (KNV97_14685).
D-Gluconic acid <=> 6-Phospho-D-gluconate. ATP + D-Gluconic acid <=> ADP + 6-Phospho-D-gluconate (R01737, EC 2.7.1.12). Catalysed by gluconokinase: KNV97_10230, KNV97_19750.
D-Gluconic acid <=> 2-Keto-D-gluconic acid. D-Gluconic acid + NADP+ <=> 2-Keto-D-gluconic acid + NADPH + H+ (R01739, EC 1.1.1.215). Catalysed by glyoxylate/hydroxypyruvate/2-ketogluconate reductase: KNV97_00140, KNV97_02540, KNV97_05940.
2-Dehydro-3-deoxy-D-gluconate <=> (4S)-4,6-Dihydroxy-2,5-dioxohexanoate. 2-Dehydro-3-deoxy-D-gluconate + NAD+ <=> (4S)-4,6-Dihydroxy-2,5-dioxohexanoate + NADH + H+ (R01542, EC 1.1.1.127). Catalysed by 2-dehydro-3-deoxy-D-gluconate 5-dehydrogenase: kduD (KNV97_03600).
2-Hydroxy-5-carboxymethylmuconate semialdehyde <=> 5-Carboxymethyl-2-hydroxymuconate. 2-Hydroxy-5-carboxymethylmuconate semialdehyde + NADP+ + H2O <=> 5-Carboxymethyl-2-hydroxymuconate + NADPH + H+ (R04419, EC 1.1.1.312). Catalysed by 2-hydroxy-4-carboxymuconate semialdehyde hemiacetal dehydrogenase: KNV97_07795.
3-Hydroxypimeloyl-CoA <=> 3-Oxopimeloyl-CoA. 3-Hydroxypimeloyl-CoA + NAD+ <=> 3-Oxopimeloyl-CoA + NADH + H+ (R05305, EC 1.1.1.35). Catalysed by 3-hydroxyacyl-CoA dehydrogenase / enoyl-CoA hydratase / 3-hydroxybutyryl-CoA epimerase: fadJ; 3-hydroxyacyl-CoA dehydrogenase / enoyl-CoA hydratase / 3-hydroxybutyryl-CoA epimerase / enoyl-CoA isomerase: fadB.
3-Oxopimeloyl-CoA <=> Glutaryl-CoA. 3-Oxopimeloyl-CoA + CoA <=> Glutaryl-CoA + Acetyl-CoA (R05586, EC 2.3.1.16). Catalysed by acetyl-CoA acyltransferase: fadI, fadA.
Xanthine <=> Urate. Xanthine + NAD+ + H2O <=> Urate + NADH + H+ (R02103, EC 1.17.1.4). Catalysed by xanthine dehydrogenase small subunit: xdhA (KNV97_01370); xanthine dehydrogenase large subunit: xdhB (KNV97_01365).
5-Hydroxyisourate <=> 5-Hydroxy-2-oxo-4-ureido-2,5-dihydro-1H-imidazole-5-carboxylate. 5-Hydroxyisourate + H2O <=> 5-Hydroxy-2-oxo-4-ureido-2,5-dihydro-1H-imidazole-5-carboxylate (R06601, EC 3.5.2.17). Catalysed by 5-hydroxyisourate hydrolase: uraH (KNV97_01350), uraH (KNV97_04060).
(S)-Allantoin <=> Allantoate. (S)-Allantoin + H2O <=> Allantoate (R02425, EC 3.5.2.5). Catalysed by allantoinase: puuE (KNV97_01260).
Urea <=> HCO3- + Ammonia. Urea + 2 H2O <=> HCO3- + 2 Ammonia (R13420, EC 3.5.1.5). Catalysed by urease subunit alpha: ureC (KNV97_09055); urease subunit beta: KNV97_09050; urease subunit gamma: ureA (KNV97_09045).
Ammonia <=> L-Glutamine. ATP + L-Glutamate + Ammonia <=> ADP + Orthophosphate + L-Glutamine (R00253, EC 6.3.1.2). Catalysed by glutamine synthetase: glnA (KNV97_19585).
(S)-Allantoin <=> (R)(-)-Allantoin (R03925, EC 5.1.99.3). Catalysed by allantoin racemase: KNV97_01265.
3'-Phosphoadenylyl sulfate <=> Adenylyl sulfate. 3'-Phosphoadenylyl sulfate + H2O <=> Adenylyl sulfate + Orthophosphate (R00508, EC 3.1.3.7). Catalysed by 3'(2'), 5'-bisphosphate nucleotidase: cysQ (KNV97_19695).
O-Succinyl-L-homoserine + Hydrogen sulfide <=> L-Homocysteine + Succinate (R01288, EC 2.5.1.48). Catalysed by cystathionine gamma-synthase: KNV97_19910.
Thiosulfate <=> Sulfite. Thiosulfate + Cyanide ion <=> Sulfite + Thiocyanate (R01931, EC 2.8.1.1). Catalysed by thiosulfate/3-mercaptopyruvate sulfurtransferase: KNV97_02115; thiosulfate sulfurtransferase: glpE (KNV97_19390).
D-Glucose 1-phosphate <=> UDP-glucose. UTP + D-Glucose 1-phosphate <=> Diphosphate + UDP-glucose (R00289, EC 2.7.7.9). Catalysed by UTP--glucose-1-phosphate uridylyltransferase: galU (KNV97_17045).
UDP-glucose <=> UDP-glucuronate. UDP-glucose + H2O + 2 NAD+ <=> UDP-glucuronate + 2 NADH + 2 H+ (R00286, EC 1.1.1.22). Catalysed by UDPglucose 6-dehydrogenase: KNV97_17915.
O-Phospho-L-serine <=> L-Serine. O-Phospho-L-serine + H2O <=> L-Serine + Orthophosphate (R00582, EC 3.1.3.3). Catalysed by phosphoserine phosphatase: serB (KNV97_15510).
(R)-Lactate <=> Pyruvate. (R)-Lactate + NAD+ <=> Pyruvate + NADH + H+ (R00704, EC 1.1.1.28). Catalysed by D-lactate dehydrogenase: KNV97_05700.
Ethanol <=> Acetaldehyde. Ethanol + NADP+ <=> Acetaldehyde + NADPH + H+ (R00746, EC 1.1.1.2). Catalysed by alcohol dehydrogenase (NADP+): KNV97_11865.
Ethanol <=> Acetaldehyde. Ethanol + NAD+ <=> Acetaldehyde + NADH + H+ (R00754, EC 1.1.1.1). Catalysed by S-(hydroxymethyl)glutathione dehydrogenase / alcohol dehydrogenase: KNV97_14680; acetaldehyde dehydrogenase / alcohol dehydrogenase: adhE; alcohol dehydrogenase: yiaY (KNV97_00500).
D-Fructose 1-phosphate <=> Glycerone phosphate. D-Fructose 1-phosphate <=> Glycerone phosphate + D-Glyceraldehyde (R02568, EC 4.1.2.13). Catalysed by fructose-bisphosphate aldolase, class II: fbaA.
alpha-D-Glucose <=> beta-D-Glucose (R01602, EC 5.1.3.3). Catalysed by aldose 1-epimerase: galM (KNV97_15360).
D-Glucose 1-phosphate <=> alpha-D-Glucose 6-phosphate (R00959, EC 5.4.2.2). Catalysed by phosphoglucomutase: pgm (KNV97_07515).
Butanal <=> Butanoyl-CoA. Butanal + CoA + NAD+ <=> Butanoyl-CoA + NADH + H+ (R01172, EC 1.2.1.10). Catalysed by acetaldehyde dehydrogenase / alcohol dehydrogenase: adhE.
Butanoyl-CoA <=> Crotonoyl-CoA. Butanoyl-CoA + NAD+ <=> Crotonoyl-CoA + NADH + H+ (R01171, EC 1.3.1.44). Catalysed by enoyl-[acyl-carrier protein] reductase / trans-2-enoyl-CoA reductase (NAD+): KNV97_02835, KNV97_12485.
Benzoyl phosphate <=> Benzoate. Benzoyl phosphate + H2O <=> Benzoate + Orthophosphate (R01421, EC 3.6.1.7). Catalysed by acylphosphatase: yccX (KNV97_11330).
D-Glucuronate <=> D-Fructuronate (R01482, EC 5.3.1.12). Catalysed by glucuronate isomerase: uxaC.
Pyridoxamine <=> Pyridoxal. Pyridoxamine + H2O + Oxygen <=> Pyridoxal + Ammonia + Hydrogen peroxide (R01710, EC 1.4.3.5). Catalysed by pyridoxamine 5'-phosphate oxidase: pdxH (KNV97_04540).
Pyridoxine <=> Pyridoxal. Pyridoxine + Oxygen <=> Pyridoxal + Hydrogen peroxide (R01711, EC 1.4.3.5). Catalysed by pyridoxamine 5'-phosphate oxidase: pdxH.
L-Homoserine <=> O-Phospho-L-homoserine. ATP + L-Homoserine <=> ADP + O-Phospho-L-homoserine (R01771, EC 2.7.1.39). Catalysed by homoserine kinase: thrB (KNV97_15600).
O-Phospho-L-homoserine <=> L-Threonine. O-Phospho-L-homoserine + H2O <=> L-Threonine + Orthophosphate (R01466, EC 4.2.3.1). Catalysed by threonine synthase: thrC (KNV97_15595).
L-Homoserine <=> L-Aspartate 4-semialdehyde. L-Homoserine + NAD+ <=> L-Aspartate 4-semialdehyde + NADH + H+ (R01773, EC 1.1.1.3). Catalysed by bifunctional aspartokinase / homoserine dehydrogenase 1: thrA.
L-Homoserine <=> L-Aspartate 4-semialdehyde. L-Homoserine + NADP+ <=> L-Aspartate 4-semialdehyde + NADPH + H+ (R01775, EC 1.1.1.3). Catalysed by bifunctional aspartokinase / homoserine dehydrogenase 1: thrA.
L-Homoserine <=> O-Succinyl-L-homoserine. Succinyl-CoA + L-Homoserine <=> CoA + O-Succinyl-L-homoserine (R01777, EC 2.3.1.46). Catalysed by homoserine O-succinyltransferase/O-acetyltransferase: metA (KNV97_11750).
Pectate <=> 4-(4-Deoxy-alpha-D-gluc-4-enuronosyl)-D-galacturonate. Pectate <=> 4-(4-Deoxy-alpha-D-gluc-4-enuronosyl)-D-galacturonate + Pectate (R02361, EC 4.2.2.9). Catalysed by pectate disaccharide-lyase: KNV97_03645.
4-(4-Deoxy-alpha-D-gluc-4-enuronosyl)-D-galacturonate <=> 5-Dehydro-4-deoxy-D-glucuronate. 4-(4-Deoxy-alpha-D-gluc-4-enuronosyl)-D-galacturonate <=> 2 5-Dehydro-4-deoxy-D-glucuronate (R04382, EC 4.2.2.6). Catalysed by oligogalacturonide lyase: KNV97_03690.
(S)-Lactate <=> Pyruvate. (S)-Lactate + NAD+ <=> Pyruvate + NADH + H+ (R00703, EC 1.1.1.27). Catalysed by L-lactate dehydrogenase: KNV97_10680.
N-Succinyl-LL-2,6-diaminoheptanedioate <=> LL-2,6-Diaminoheptanedioate. N-Succinyl-LL-2,6-diaminoheptanedioate + H2O <=> Succinate + LL-2,6-Diaminoheptanedioate (R02734, EC 3.5.1.18). Catalysed by succinyl-diaminopimelate desuccinylase: dapE (KNV97_07210).
LL-2,6-Diaminoheptanedioate <=> meso-2,6-Diaminoheptanedioate (R02735, EC 5.1.1.7). Catalysed by diaminopimelate epimerase: dapF (KNV97_19270).
meso-2,6-Diaminoheptanedioate <=> L-Lysine. meso-2,6-Diaminoheptanedioate <=> L-Lysine + CO2 (R00451, EC 4.1.1.20). Catalysed by diaminopimelate decarboxylase: lysA (KNV97_19265).
D-Fructose <=> D-Fructose 1-phosphate. Protein N(pi)-phospho-L-histidine + D-Fructose <=> Protein histidine + D-Fructose 1-phosphate (R03232, EC 2.7.1.202). Catalysed by fructose PTS system EIIBC or EIIC component: fruA (KNV97_01770), KNV97_12145.
2-Carboxy-2,5-dihydro-5-oxofuran-2-acetate <=> 2-Oxo-2,3-dihydrofuran-5-acetate. 2-Carboxy-2,5-dihydro-5-oxofuran-2-acetate <=> 2-Oxo-2,3-dihydrofuran-5-acetate + CO2 (R03470, EC 4.1.1.44). Catalysed by 4-carboxymuconolactone decarboxylase: KNV97_01845.
3-Hydroxy-3-(4-methylpent-3-en-1-yl)glutaryl-CoA <=> 7-Methyl-3-oxo-6-octenoyl-CoA. 3-Hydroxy-3-(4-methylpent-3-en-1-yl)glutaryl-CoA <=> 7-Methyl-3-oxo-6-octenoyl-CoA + Acetate (R08090, EC 4.1.3.4). Catalysed by hydroxymethylglutaryl-CoA lyase: KNV97_00530.
7-Methyl-3-oxo-6-octenoyl-CoA <=> 5-Methylhex-4-enoyl-CoA + Acetyl-CoA. 7-Methyl-3-oxo-6-octenoyl-CoA + CoA <=> 5-Methylhex-4-enoyl-CoA + Acetyl-CoA (R08091, EC 2.3.1.16). Catalysed by acetyl-CoA acyltransferase: fadI, fadA.
(2E)-5-Methylhexa-2,4-dienoyl-CoA <=> 3-Hydroxy-5-methylhex-4-enoyl-CoA. (2E)-5-Methylhexa-2,4-dienoyl-CoA + H2O <=> 3-Hydroxy-5-methylhex-4-enoyl-CoA (R08093, EC 4.2.1.17). Catalysed by 3-hydroxyacyl-CoA dehydrogenase / enoyl-CoA hydratase / 3-hydroxybutyryl-CoA epimerase: fadJ; 3-hydroxyacyl-CoA dehydrogenase / enoyl-CoA hydratase / 3-hydroxybutyryl-CoA epimerase / enoyl-CoA isomerase: fadB.
3-Hydroxy-5-methylhex-4-enoyl-CoA <=> 5-Methyl-3-oxo-4-hexenoyl-CoA. 3-Hydroxy-5-methylhex-4-enoyl-CoA + NAD+ <=> 5-Methyl-3-oxo-4-hexenoyl-CoA + NADH + H+ (R08094, EC 1.1.1.35). Catalysed by 3-hydroxyacyl-CoA dehydrogenase / enoyl-CoA hydratase / 3-hydroxybutyryl-CoA epimerase: fadJ; 3-hydroxyacyl-CoA dehydrogenase / enoyl-CoA hydratase / 3-hydroxybutyryl-CoA epimerase / enoyl-CoA isomerase: fadB.
5-Methyl-3-oxo-4-hexenoyl-CoA <=> 3-Methylcrotonyl-CoA. 5-Methyl-3-oxo-4-hexenoyl-CoA + CoA <=> 3-Methylcrotonyl-CoA + Acetyl-CoA (R08095, EC 2.3.1.16). Catalysed by acetyl-CoA acyltransferase: fadI, fadA.
O-Phospho-L-serine <=> 3-Phosphonooxypyruvate. O-Phospho-L-serine + 2-Oxoglutarate <=> 3-Phosphonooxypyruvate + L-Glutamate (R04173, EC 2.6.1.52). Catalysed by phosphoserine aminotransferase: serC (KNV97_12420).
2,3,4,5-Tetrahydrodipicolinate <=> (2S,4S)-4-Hydroxy-2,3,4,5-tetrahydrodipicolinate. 2,3,4,5-Tetrahydrodipicolinate + NAD+ + H2O <=> (2S,4S)-4-Hydroxy-2,3,4,5-tetrahydrodipicolinate + NADH + H+ (R04198, EC 1.17.1.8). Catalysed by 4-hydroxy-tetrahydrodipicolinate reductase: dapB (KNV97_15720).
2,3,4,5-Tetrahydrodipicolinate <=> (2S,4S)-4-Hydroxy-2,3,4,5-tetrahydrodipicolinate. 2,3,4,5-Tetrahydrodipicolinate + NADP+ + H2O <=> (2S,4S)-4-Hydroxy-2,3,4,5-tetrahydrodipicolinate + NADPH + H+ (R04199, EC 1.17.1.8). Catalysed by 4-hydroxy-tetrahydrodipicolinate reductase: dapB.
2-Hydroxy-2-hydropyrone-4,6-dicarboxylate <=> 2-Pyrone-4,6-dicarboxylate. 2-Hydroxy-2-hydropyrone-4,6-dicarboxylate + NAD+ <=> 2-Pyrone-4,6-dicarboxylate + NADH + H+ (R04278, EC 1.1.1.312). Catalysed by 2-hydroxy-4-carboxymuconate semialdehyde hemiacetal dehydrogenase: KNV97_07795.
2-Hydroxy-2-hydropyrone-4,6-dicarboxylate <=> 2-Pyrone-4,6-dicarboxylate. 2-Hydroxy-2-hydropyrone-4,6-dicarboxylate + NADP+ <=> 2-Pyrone-4,6-dicarboxylate + NADPH + H+ (R04279, EC 1.1.1.312). Catalysed by 2-hydroxy-4-carboxymuconate semialdehyde hemiacetal dehydrogenase: KNV97_07795.
2,3,4,5-Tetrahydrodipicolinate <=> N-Succinyl-2-L-amino-6-oxoheptanedioate. Succinyl-CoA + 2,3,4,5-Tetrahydrodipicolinate + H2O <=> CoA + N-Succinyl-2-L-amino-6-oxoheptanedioate (R04365, EC 2.3.1.117). Catalysed by 2,3,4,5-tetrahydropyridine-2,6-dicarboxylate N-succinyltransferase: dapD (KNV97_15325).
N-Succinyl-LL-2,6-diaminoheptanedioate <=> N-Succinyl-2-L-amino-6-oxoheptanedioate. N-Succinyl-LL-2,6-diaminoheptanedioate + 2-Oxoglutarate <=> N-Succinyl-2-L-amino-6-oxoheptanedioate + L-Glutamate (R04475, EC 2.6.1.17). Catalysed by acetylornithine/N-succinyldiaminopimelate aminotransferase: KNV97_20195.
trans-3-Chloro-2-propene-1-ol <=> trans-3-Chloroallyl aldehyde. trans-3-Chloro-2-propene-1-ol + NAD+ <=> trans-3-Chloroallyl aldehyde + NADH + H+ (R05233, EC 1.1.1.1). Catalysed by S-(hydroxymethyl)glutathione dehydrogenase / alcohol dehydrogenase: KNV97_14680; acetaldehyde dehydrogenase / alcohol dehydrogenase: adhE; alcohol dehydrogenase: yiaY.
cis-3-Chloro-2-propene-1-ol <=> cis-3-Chloroallyl aldehyde. cis-3-Chloro-2-propene-1-ol + NAD+ <=> cis-3-Chloroallyl aldehyde + NADH + H+ (R05234, EC 1.1.1.1). Catalysed by S-(hydroxymethyl)glutathione dehydrogenase / alcohol dehydrogenase: KNV97_14680; acetaldehyde dehydrogenase / alcohol dehydrogenase: adhE; alcohol dehydrogenase: yiaY.
Benzoylacetyl-CoA <=> Benzoyl-CoA. Benzoylacetyl-CoA + CoA <=> Benzoyl-CoA + Acetyl-CoA (R05506, EC 2.3.1.16). Catalysed by acetyl-CoA acyltransferase: fadI, fadA.
D-Mannonate <=> 2-Dehydro-3-deoxy-D-gluconate. D-Mannonate <=> 2-Dehydro-3-deoxy-D-gluconate + H2O (R05606, EC 4.2.1.8). Catalysed by mannonate dehydratase: uxuA (KNV97_02605).
1-Hydroxymethylnaphthalene <=> 1-Naphthaldehyde. 1-Hydroxymethylnaphthalene + NAD+ <=> 1-Naphthaldehyde + NADH + H+ (R06917, EC 1.1.1.1). Catalysed by S-(hydroxymethyl)glutathione dehydrogenase / alcohol dehydrogenase: KNV97_14680; acetaldehyde dehydrogenase / alcohol dehydrogenase: adhE; alcohol dehydrogenase: yiaY.
(2-Naphthyl)methanol <=> 2-Naphthaldehyde. (2-Naphthyl)methanol + NAD+ <=> 2-Naphthaldehyde + NADH + H+ (R06927, EC 1.1.1.1). Catalysed by S-(hydroxymethyl)glutathione dehydrogenase / alcohol dehydrogenase: KNV97_14680; acetaldehyde dehydrogenase / alcohol dehydrogenase: adhE; alcohol dehydrogenase: yiaY.
Trinitrotoluene <=> 4-Hydroxylamino-2,6-dinitrotoluene. Trinitrotoluene + 2 NADPH + 2 H+ <=> 4-Hydroxylamino-2,6-dinitrotoluene + 2 NADP+ + H2O (R08014, EC 1.-.-.-). Catalysed by nitroreductase / dihydropteridine reductase: nfsB (KNV97_10505).
Trinitrotoluene <=> 4-Hydroxylamino-2,6-dinitrotoluene. Trinitrotoluene + 2 NADH + 2 H+ <=> 4-Hydroxylamino-2,6-dinitrotoluene + 2 NAD+ + H2O (R08017, EC 1.-.-.-). Catalysed by nitroreductase / dihydropteridine reductase: nfsB.
Trinitrotoluene <=> 2-Hydroxylamino-4,6-dinitrotoluene. Trinitrotoluene + 2 NADH + 2 H+ <=> 2-Hydroxylamino-4,6-dinitrotoluene + 2 NAD+ + H2O (R08042, EC 1.-.-.-). Catalysed by nitroreductase / dihydropteridine reductase: nfsB.
3-O-Methylgallate <=> 2-Pyrone-4,6-dicarboxylate. 3-O-Methylgallate + Oxygen <=> 2-Pyrone-4,6-dicarboxylate + Methanol (R04280, EC 1.13.11.8). Catalysed by protocatechuate 4,5-dioxygenase, alpha chain: KNV97_07830; protocatechuate 4,5-dioxygenase, beta chain: KNV97_07835.
Gallate <=> 1,2,3-Trihydroxybenzene. Gallate <=> 1,2,3-Trihydroxybenzene + CO2 (R03247, EC 4.1.1.59). Catalysed by gallate decarboxylase subunit C: KNV97_16455.
Gallate <=> (1E)-4-Oxobut-1-ene-1,2,4-tricarboxylate. Gallate + Oxygen <=> (1E)-4-Oxobut-1-ene-1,2,4-tricarboxylate (R09565, EC 1.13.11.8). Catalysed by protocatechuate 4,5-dioxygenase, alpha chain: KNV97_07830; protocatechuate 4,5-dioxygenase, beta chain: KNV97_07835.
3-O-Methylgallate <=> 4-Carboxy-2-hydroxy-6-methoxy-6-oxohexa-2,4-dienoate. 3-O-Methylgallate + Oxygen <=> 4-Carboxy-2-hydroxy-6-methoxy-6-oxohexa-2,4-dienoate (R09272, EC 1.13.11.8). Catalysed by protocatechuate 4,5-dioxygenase, alpha chain: KNV97_07830; protocatechuate 4,5-dioxygenase, beta chain: KNV97_07835.
Ethanol <=> Acetaldehyde. Ethanol + Ubiquinone <=> Acetaldehyde + Ubiquinol (R09479, EC 1.1.5.5). Catalysed by alcohol dehydrogenase (quinone), cytochrome c subunit: KNV97_03905.
3,24-Dioxocholest-4-en-26-oyl-CoA <=> 3-Oxochol-4-en-24-oyl-CoA. 3,24-Dioxocholest-4-en-26-oyl-CoA + CoA <=> 3-Oxochol-4-en-24-oyl-CoA + Propanoyl-CoA (R13467, EC 2.3.1.16). Catalysed by acetyl-CoA acyltransferase: fadI, fadA.
3,22-Dioxochol-4-en-24-oyl-CoA <=> 3-Oxopregnene-20-carboxyl-CoA. 3,22-Dioxochol-4-en-24-oyl-CoA + CoA <=> 3-Oxopregnene-20-carboxyl-CoA + Acetyl-CoA (R13471, EC 2.3.1.16). Catalysed by acetyl-CoA acyltransferase: fadI, fadA.
3-[(3aS,4S,5R,7aS)-5-Hydroxy-7a-methyl-1-oxooctahydro-1H-inden-4-yl]-3-oxopropanoyl-CoA <=> (3aS,4S,5R,7aS)-5-Hydroxy-7a-methyl-1-oxooctahydro-1H-indene-4-carboxyl-CoA + Acetyl-CoA. 3-[(3aS,4S,5R,7aS)-5-Hydroxy-7a-methyl-1-oxooctahydro-1H-inden-4-yl]-3-oxopropanoyl-CoA + CoA <=> (3aS,4S,5R,7aS)-5-Hydroxy-7a-methyl-1-oxooctahydro-1H-indene-4-carboxyl-CoA + Acetyl-CoA (R13479, EC 2.3.1.16). Catalysed by acetyl-CoA acyltransferase: fadI, fadA.
9-Carboxy-6-methyl-3,7-dioxononanoyl-CoA <=> 7-Carboxy-4-methyl-5-oxoheptanoyl-CoA. 9-Carboxy-6-methyl-3,7-dioxononanoyl-CoA + CoA <=> 7-Carboxy-4-methyl-5-oxoheptanoyl-CoA + Acetyl-CoA (R13483, EC 2.3.1.16). Catalysed by acetyl-CoA acyltransferase: fadI, fadA.

Other genes on the map
torD (KNV97_09540): molecular chaperone TorD [K03533]
fdx (KNV97_15060): ferredoxin, 2Fe-2S [K04755]

Modules complete in this genome
Ectoine biosynthesis, aspartate => ectoine (M00033)
Pentose phosphate pathway, oxidative phase, glucose-6P => ribulose-5P (M00006)
Entner-Doudoroff pathway, glucose-6P => glyceraldehyde-3P + pyruvate (M00008)
Assimilatory sulfate reduction, sulfate => H2S (M00176)
Dissimilatory nitrate reduction, nitrate => ammonia (M00530)
Phosphate acetyltransferase-acetate kinase pathway, acetyl-CoA => acetate (M00579)
CAM (Crassulacean acid metabolism), dark (M00168)
Methylcitrate cycle (M00982)
